One subsystem of Path2Models BMID000000142543, a genome-scale metabolic model of Chlamydia psittaci NJ1: 9 reactions and 8 genes.
The model assigns no subsystems; reactions are grouped by the KEGG pathway of their KEGG reaction, so a group may be only a fragment of its pathway. Arrows are two-way because the pipeline did not curate directions.

- ATP + L-aspartate(1-) <=> 4-phosphonato-L-aspartic acid(2-) + ADP in the intracellular. ATP:L-aspartate 4-phosphotransferase (EC 2.7.2.4), encoded by B712_0761.
- H(+) + 4-phosphonato-L-aspartic acid(2-) + NADPH <=> L-aspartate 4-semialdehyde + NADP(+) + phosphate in the intracellular. L-Aspartate-4-semialdehyde:NADP+ oxidoreductase (phosphorylating) (EC 1.2.1.11), encoded by B712_0762.
- pyruvate + L-aspartate 4-semialdehyde <=> H(+) + H2O + (4S)-4-hydroxy-2,3,4,5-tetrahydro-(2S)-dipicolinate in the intracellular. L-aspartate-4-semialdehyde hydro-lyase [adding pyruvate and cyclizing; (2S,4S)-4-hydroxy-2,3,4,5-tetrahydrodipicolinate-forming] (EC 4.3.3.-, 4.3.3.7), encoded by B712_0760.
- H(+) + NADPH + (S)-2,3-dihydrodipicolinate <=> (S)-2,3,4,5-tetrahydrodipicolinate(2-) + NADP(+) in the intracellular. 2,3,4,5-Tetrahydrodipicolinate:NADP+ oxidoreductase (EC 1.3.1.26), encoded by B712_0763.
- H(+) + H2O + (S)-2,3,4,5-tetrahydrodipicolinate(2-) + L-glutamate <=> 2-oxoglutarate + (2S,6S)-2,6-diaminopimelic acid dizwitterion in the intracellular. LL-2,6-diaminoheptanedioate:2-oxoglutarate aminotransferase (EC 2.6.1.83), encoded by B712_0278.
- (2S,6S)-2,6-diaminopimelic acid dizwitterion <=> meso-2,6-diaminopimelic acid dizwitterion in the intracellular. LL-2,6-Diaminoheptanedioate 2-epimerase (EC 5.1.1.7), encoded by B712_0255.
- H(+) + UDP-N-acetylmuramoyl-L-alanyl-D-gamma-glutamyl-meso-2,6-diaminoheptanedioate(4-) + ADP + phosphate <=> ATP + meso-2,6-diaminopimelic acid dizwitterion + UDP-N-acetylmuramoyl-L-alanyl-D-glutamate(4-) in the intracellular. UDP-N-acetylmuramoyl-L-alanyl-D-glutamate:(L)-meso-2,6-diaminoheptanedioate gamma-ligase (ADP-forming) (EC 6.3.2.13), encoded by B712_0407.
- H(+) + NADH(2-) + (S)-2,3-dihydrodipicolinate <=> (S)-2,3,4,5-tetrahydrodipicolinate(2-) + NAD(+) in the intracellular. 2,3,4,5-Tetrahydrodipicolinate:NAD+ oxidoreductase (EC 1.3.1.26), encoded by B712_0763.
- H(+) + UDP-N-acetylmuramoyl-L-alanyl-D-glutamyl-6-carboxy-L-lysyl-D-alanyl-D-alanine + ADP + phosphate <=> UDP-N-acetylmuramoyl-L-alanyl-D-gamma-glutamyl-meso-2,6-diaminoheptanedioate(4-) + ATP + D-alanyl-D-alanine in the intracellular. UDP-N-acetylmuramoyl-L-alanyl-D-glutamyl-meso-2,6-diaminoheptanedioate:D-alanyl-D-alanine ligase(ADP-forming) (EC 6.3.2.10, 6.3.2.15), encoded by B712_0925.

Genes: B712_0761, B712_0762, B712_0278, B712_0925, B712_0760, B712_0763, B712_0255, B712_0407

Subsystem: Lysine biosynthesis